A KEGG organism pathway
Organism: Rhodopseudomonas palustris BisA53 (Prokaryotes > Bacteria > Alphaproteobacteria > Rhodopseudomonas)
The steps and any description are KEGG's general ones. This genome's genes are matched to them by orthology.

Reaction sequence 1:
(1) Pyruvate => (S)-2-Acetolactate. (S)-2-Acetolactate + CO2 <=> 2 Pyruvate (R00226, EC 2.2.1.6). Catalysed by acetolactate synthase I/II/III large subunit: RPE_1801, RPE_2004, RPE_2187, RPE_4300; acetolactate synthase I/III small subunit: RPE_2189.
(2) (S)-2-Acetolactate <=> 3-Hydroxy-3-methyl-2-oxobutanoic acid (R05071, EC 1.1.1.86). Catalysed by ketol-acid reductoisomerase: RPE_2195.
(3) 3-Hydroxy-3-methyl-2-oxobutanoic acid => (R)-2,3-Dihydroxy-3-methylbutanoate. (R)-2,3-Dihydroxy-3-methylbutanoate + NADP+ <=> 3-Hydroxy-3-methyl-2-oxobutanoic acid + NADPH + H+ (R04440, EC 1.1.1.86). Catalysed by ketol-acid reductoisomerase: RPE_2195.
- Alternative to steps 2-3: (S)-2-Acetolactate => (R)-2,3-Dihydroxy-3-methylbutanoate. (R)-2,3-Dihydroxy-3-methylbutanoate + NADP+ <=> (S)-2-Acetolactate + NADPH + H+ (R04439, EC 1.1.1.86). Catalysed by ketol-acid reductoisomerase: RPE_2195.
(4) (R)-2,3-Dihydroxy-3-methylbutanoate => 3-Methyl-2-oxobutanoic acid. (R)-2,3-Dihydroxy-3-methylbutanoate <=> 3-Methyl-2-oxobutanoic acid + H2O (R04441, EC 4.2.1.9). Catalysed by dihydroxy-acid dehydratase: RPE_4363.
(5) 3-Methyl-2-oxobutanoic acid <=> L-Valine. L-Valine + 2-Oxoglutarate <=> 3-Methyl-2-oxobutanoic acid + L-Glutamate (R01214, EC 2.6.1.42). Catalysed by branched-chain amino acid aminotransferase: RPE_1423.
(6) New starting compound: 2-Oxobutanoate => (S)-2-Aceto-2-hydroxybutanoate. Pyruvate + 2-Oxobutanoate <=> (S)-2-Aceto-2-hydroxybutanoate + CO2 (R08648, EC 2.2.1.6). Catalysed by acetolactate synthase I/II/III large subunit: RPE_1801, RPE_2004, RPE_2187, RPE_4300; acetolactate synthase I/III small subunit: RPE_2189.
(7) (S)-2-Aceto-2-hydroxybutanoate <=> (R)-3-Hydroxy-3-methyl-2-oxopentanoate (R05069, EC 1.1.1.86). Catalysed by ketol-acid reductoisomerase: RPE_2195.
(8) (R)-3-Hydroxy-3-methyl-2-oxopentanoate => (R)-2,3-Dihydroxy-3-methylpentanoate. (R)-2,3-Dihydroxy-3-methylpentanoate + NADP+ <=> (R)-3-Hydroxy-3-methyl-2-oxopentanoate + NADPH + H+ (R05068, EC 1.1.1.86). Catalysed by ketol-acid reductoisomerase: RPE_2195.
(9) (R)-2,3-Dihydroxy-3-methylpentanoate => (S)-3-Methyl-2-oxopentanoic acid. (R)-2,3-Dihydroxy-3-methylpentanoate <=> (S)-3-Methyl-2-oxopentanoic acid + H2O (R05070, EC 4.2.1.9). Catalysed by dihydroxy-acid dehydratase: RPE_4363.
(10) (S)-3-Methyl-2-oxopentanoic acid <=> L-Isoleucine. L-Isoleucine + 2-Oxoglutarate <=> (S)-3-Methyl-2-oxopentanoic acid + L-Glutamate (R02199, EC 2.6.1.42). Catalysed by branched-chain amino acid aminotransferase: RPE_1423.

Reaction sequence 2:
(1) Oxaloacetate + Acetyl-CoA => Citrate. Citrate + CoA <=> Acetyl-CoA + H2O + Oxaloacetate (R00351, EC 2.3.3.1). Catalysed by citrate synthase: RPE_2567.
(2) Citrate => Isocitrate. Citrate <=> cis-Aconitate + H2O (R01325, EC 4.2.1.3). Catalysed by aconitate hydratase A / 2-methylisocitrate dehydratase: RPE_0310. Then: Isocitrate <=> cis-Aconitate + H2O (R01900, EC 4.2.1.3). Catalysed by aconitate hydratase A / 2-methylisocitrate dehydratase: RPE_0310. Alternatively: Citrate <=> Isocitrate (R01324, EC 4.2.1.3). Catalysed by aconitate hydratase A / 2-methylisocitrate dehydratase: RPE_0310.
(3) Isocitrate => 2-Oxoglutarate. Isocitrate + NADP+ <=> Oxalosuccinate + NADPH + H+ (R01899, EC 1.1.1.42). Catalysed by isocitrate dehydrogenase: RPE_1602. Then: Oxalosuccinate <=> 2-Oxoglutarate + CO2 (R00268, EC 1.1.1.42). Catalysed by isocitrate dehydrogenase: RPE_1602. Alternatively: Isocitrate + NADP+ <=> 2-Oxoglutarate + CO2 + NADPH + H+ (R00267, EC 1.1.1.42). Catalysed by isocitrate dehydrogenase: RPE_1602.

Reaction sequence 3:
(1) L-Glutamate => N-Acetyl-L-glutamate. Acetyl-CoA + L-Glutamate <=> CoA + N-Acetyl-L-glutamate (R00259, EC 2.3.1.1). Catalysed by glutamate N-acetyltransferase / amino-acid N-acetyltransferase: RPE_0148.
(2) N-Acetyl-L-glutamate => N-Acetyl-L-glutamate 5-phosphate. ATP + N-Acetyl-L-glutamate <=> ADP + N-Acetyl-L-glutamate 5-phosphate (R02649, EC 2.7.2.8). Catalysed by acetylglutamate kinase: RPE_0647.
(3) N-Acetyl-L-glutamate 5-phosphate => N-Acetyl-L-glutamate 5-semialdehyde. N-Acetyl-L-glutamate 5-semialdehyde + Orthophosphate + NADP+ <=> N-Acetyl-L-glutamate 5-phosphate + NADPH + H+ (R03443, EC 1.2.1.38). Catalysed by N-acetyl-gamma-glutamyl-phosphate reductase: RPE_2944.
(4) N-Acetyl-L-glutamate 5-semialdehyde => N-Acetylornithine. N-Acetylornithine + 2-Oxoglutarate <=> N-Acetyl-L-glutamate 5-semialdehyde + L-Glutamate (R02283, EC 2.6.1.11). Catalysed by acetylornithine/N-succinyldiaminopimelate aminotransferase: RPE_4884.
(5) N-Acetylornithine => L-Ornithine. N-Acetylornithine + L-Glutamate <=> L-Ornithine + N-Acetyl-L-glutamate (R02282, EC 2.3.1.35). Catalysed by glutamate N-acetyltransferase / amino-acid N-acetyltransferase: RPE_0148.

Reaction sequence 4:
(1) 3-Methyl-2-oxobutanoic acid + Acetyl-CoA => alpha-Isopropylmalate. alpha-Isopropylmalate + CoA <=> Acetyl-CoA + 3-Methyl-2-oxobutanoic acid + H2O (R01213, EC 2.3.3.13). Catalysed by 2-isopropylmalate synthase: RPE_2002, RPE_2209.
(2) alpha-Isopropylmalate => (2R,3S)-3-Isopropylmalate. alpha-Isopropylmalate <=> 2-Isopropylmaleate + H2O (R03968, EC 4.2.1.33). Catalysed by 3-isopropylmalate/(R)-2-methylmalate dehydratase large subunit: RPE_0332; 3-isopropylmalate/(R)-2-methylmalate dehydratase small subunit: RPE_0339. Then: (2R,3S)-3-Isopropylmalate <=> 2-Isopropylmaleate + H2O (R04001, EC 4.2.1.33). Catalysed by 3-isopropylmalate/(R)-2-methylmalate dehydratase large subunit: RPE_0332; 3-isopropylmalate/(R)-2-methylmalate dehydratase small subunit: RPE_0339.
(3) (2R,3S)-3-Isopropylmalate => 4-Methyl-2-oxopentanoate. (2R,3S)-3-Isopropylmalate + NAD+ <=> (2S)-2-Isopropyl-3-oxosuccinate + NADH + H+ (R04426, EC 1.1.1.85). Catalysed by 3-isopropylmalate dehydrogenase: RPE_0480. Then: 4-Methyl-2-oxopentanoate + CO2 <=> (2S)-2-Isopropyl-3-oxosuccinate (R01652). Non-enzymatic.

Reaction sequence 5:
(1) Pyruvate + Thiamin diphosphate => 2-(alpha-Hydroxyethyl)thiamine diphosphate. Pyruvate + Thiamin diphosphate <=> 2-(alpha-Hydroxyethyl)thiamine diphosphate + CO2 (R00014, EC 1.2.4.1, 2.2.1.6). Catalysed by pyruvate dehydrogenase E1 component subunit alpha: RPE_2612; pyruvate dehydrogenase E1 component subunit beta: RPE_2614; acetolactate synthase I/II/III large subunit: RPE_1801, RPE_2004, RPE_2187, RPE_4300; acetolactate synthase I/III small subunit: RPE_2189.
(2) 2-(alpha-Hydroxyethyl)thiamine diphosphate + Enzyme N6-(lipoyl)lysine <=> [Dihydrolipoyllysine-residue acetyltransferase] S-acetyldihydrolipoyllysine + Thiamin diphosphate (R03270, EC 1.2.4.1). Catalysed by pyruvate dehydrogenase E1 component subunit alpha: RPE_2612; pyruvate dehydrogenase E1 component subunit beta: RPE_2614.
(3) [Dihydrolipoyllysine-residue acetyltransferase] S-acetyldihydrolipoyllysine => Acetyl-CoA + Enzyme N6-(dihydrolipoyl)lysine. Acetyl-CoA + Enzyme N6-(dihydrolipoyl)lysine <=> CoA + [Dihydrolipoyllysine-residue acetyltransferase] S-acetyldihydrolipoyllysine (R02569, EC 2.3.1.12). Catalysed by pyruvate dehydrogenase E2 component (dihydrolipoyllysine-residue acetyltransferase): RPE_2616.
- Alternative to steps 1-3: Pyruvate => Acetyl-CoA. Pyruvate + CoA + NAD+ <=> Acetyl-CoA + CO2 + NADH + H+ (R00209, EC 1.2.1.104). Catalysed by pyruvate dehydrogenase E1 component subunit alpha: RPE_2612; pyruvate dehydrogenase E1 component subunit beta: RPE_2614; dihydrolipoyl dehydrogenase: RPE_0290, RPE_2618; pyruvate dehydrogenase E2 component (dihydrolipoyllysine-residue acetyltransferase): RPE_2616. Alternatively: 2 Reduced ferredoxin + Acetyl-CoA + CO2 + 2 H+ <=> 2 Oxidized ferredoxin + Pyruvate + CoA (R01196, EC 1.2.7.1, 1.2.7.11). Catalysed by 2-oxoglutarate/2-oxoacid ferredoxin oxidoreductase subunit alpha: RPE_0602, RPE_0984; 2-oxoglutarate/2-oxoacid ferredoxin oxidoreductase subunit beta: RPE_0601, RPE_0983; pyruvate-ferredoxin/flavodoxin oxidoreductase: RPE_0766. Alternatively: Pyruvate + CoA + Oxidized flavodoxin <=> Acetyl-CoA + CO2 + Reduced flavodoxin (R10866, EC 1.2.8.1). Catalysed by pyruvate-ferredoxin/flavodoxin oxidoreductase: RPE_0766.
(4) Enzyme N6-(dihydrolipoyl)lysine => Enzyme N6-(lipoyl)lysine. Enzyme N6-(dihydrolipoyl)lysine + NAD+ <=> Enzyme N6-(lipoyl)lysine + NADH + H+ (R07618, EC 1.8.1.4). Catalysed by dihydrolipoyl dehydrogenase: RPE_0290, RPE_2618.

Reaction sequence 6 (genes listed for only part of it):
(1) Pyruvate => (R)-2-Methylmalate. Reaction R07399. No gene is listed for this step.
(2) (R)-2-Methylmalate => 2-Methylmaleate. (R)-2-Methylmalate <=> 2-Methylmaleate + H2O (R03896, EC 4.2.1.35). Catalysed by 3-isopropylmalate/(R)-2-methylmalate dehydratase large subunit: RPE_0332; 3-isopropylmalate/(R)-2-methylmalate dehydratase small subunit: RPE_0339.
(3) 2-Methylmaleate => D-erythro-3-Methylmalate. 2-Methylmaleate + H2O <=> D-erythro-3-Methylmalate (R03898, EC 4.2.1.35). Catalysed by 3-isopropylmalate/(R)-2-methylmalate dehydratase large subunit: RPE_0332; 3-isopropylmalate/(R)-2-methylmalate dehydratase small subunit: RPE_0339.
(4) D-erythro-3-Methylmalate => 2-Oxobutanoate. 2-Oxobutanoate + CO2 + NADH + H+ <=> D-erythro-3-Methylmalate + NAD+ (R00994, EC 1.1.1.85). Catalysed by 3-isopropylmalate dehydrogenase: RPE_0480.

Further reactions:
- L-Aspartate => 4-Phospho-L-aspartate. ATP + L-Aspartate <=> ADP + 4-Phospho-L-aspartate (R00480, EC 2.7.2.4). Catalysed by aspartate kinase: RPE_0158.
- 4-Phospho-L-aspartate => L-Aspartate 4-semialdehyde. L-Aspartate 4-semialdehyde + Orthophosphate + NADP+ <=> 4-Phospho-L-aspartate + NADPH + H+ (R02291, EC 1.2.1.11). Catalysed by aspartate-semialdehyde dehydrogenase: RPE_0484.
- Links 2-Oxoglutarate + L-Phenylalanine and L-Glutamate + Phenylpyruvate. L-Phenylalanine + 2-Oxoglutarate <=> Phenylpyruvate + L-Glutamate (R00694, EC 2.6.1.1). Catalysed by aspartate aminotransferase: RPE_4176.
- Links 2-Oxoglutarate + L-Tyrosine and L-Glutamate + 3-(4-Hydroxyphenyl)pyruvate. L-Tyrosine + 2-Oxoglutarate <=> 3-(4-Hydroxyphenyl)pyruvate + L-Glutamate (R00734, EC 2.6.1.1). Catalysed by aspartate aminotransferase: RPE_4176.
- 2-Oxoglutarate => Succinyl-CoA. 2 Reduced ferredoxin + Succinyl-CoA + CO2 + 2 H+ <=> 2 Oxidized ferredoxin + 2-Oxoglutarate + CoA (R01197, EC 1.2.7.11, 1.2.7.3). Catalysed by 2-oxoglutarate/2-oxoacid ferredoxin oxidoreductase subunit alpha: RPE_0602, RPE_0984; 2-oxoglutarate/2-oxoacid ferredoxin oxidoreductase subunit beta: RPE_0601, RPE_0983; 2-oxoglutarate ferredoxin oxidoreductase subunit gamma: RPE_0982.
- 2-Oxoglutarate => Succinyl-CoA. 2-Oxoglutarate + CoA + NAD+ <=> Succinyl-CoA + CO2 + NADH + H+ (R08549, EC 1.2.1.105). Catalysed by 2-oxoglutarate dehydrogenase E1 component: RPE_0297; dihydrolipoyl dehydrogenase: RPE_0290, RPE_2618; 2-oxoglutarate dehydrogenase E2 component (dihydrolipoamide succinyltransferase): RPE_0296.
- 2-Oxoadipate => Glutaryl-CoA. 2-Oxoadipate + CoA + NAD+ <=> Glutaryl-CoA + CO2 + NADH + H+ (R01933, EC 1.2.1.-). Catalysed by dihydrolipoyl dehydrogenase: RPE_0290, RPE_2618; 2-oxoglutarate dehydrogenase E2 component (dihydrolipoamide succinyltransferase): RPE_0296.
- 3-Methyl-2-oxobutanoic acid => 2-Methylpropanoyl-CoA. 3-Methyl-2-oxobutanoic acid + CoA + NAD+ <=> 2-Methylpropanoyl-CoA + CO2 + NADH + H+ (R01210, EC 1.2.1.25). Catalysed by dihydrolipoyl dehydrogenase: RPE_0290, RPE_2618.
- 2-Oxobutanoate <=> (S)-2-Aminobutanoate. (S)-2-Aminobutanoate + 2-Oxoglutarate <=> 2-Oxobutanoate + L-Glutamate (R10991, EC 2.6.1.42). Catalysed by branched-chain amino acid aminotransferase: RPE_1423.
- (S)-3-Methyl-2-oxopentanoic acid => (S)-2-Methylbutanoyl-CoA. (S)-3-Methyl-2-oxopentanoic acid + CoA + NAD+ <=> (S)-2-Methylbutanoyl-CoA + CO2 + NADH + H+ (R03171, EC 1.2.1.25). Catalysed by dihydrolipoyl dehydrogenase: RPE_0290, RPE_2618.
- Oxaloacetate <=> L-Aspartate. L-Aspartate + 2-Oxoglutarate <=> Oxaloacetate + L-Glutamate (R00355, EC 2.6.1.1). Catalysed by aspartate aminotransferase: RPE_4176.
- alpha-Isopropylmalate => (2R,3S)-3-Isopropylmalate. (2R,3S)-3-Isopropylmalate <=> alpha-Isopropylmalate (R10170, EC 4.2.1.33). Catalysed by 3-isopropylmalate/(R)-2-methylmalate dehydratase large subunit: RPE_0332; 3-isopropylmalate/(R)-2-methylmalate dehydratase small subunit: RPE_0339.
- (2R,3S)-3-Isopropylmalate => 4-Methyl-2-oxopentanoate. (2R,3S)-3-Isopropylmalate + NAD+ <=> 4-Methyl-2-oxopentanoate + CO2 + NADH + H+ (R10052, EC 1.1.1.85). Catalysed by 3-isopropylmalate dehydrogenase: RPE_0480.
- 4-Methyl-2-oxopentanoate <=> L-Leucine. L-Leucine + 2-Oxoglutarate <=> 4-Methyl-2-oxopentanoate + L-Glutamate (R01090, EC 2.6.1.42). Catalysed by branched-chain amino acid aminotransferase: RPE_1423.
- 4-Methyl-2-oxopentanoate => 3-Methylbutanoyl-CoA. 4-Methyl-2-oxopentanoate + CoA + NAD+ <=> 3-Methylbutanoyl-CoA + CO2 + NADH + H+ (R01651, EC 1.2.1.25). Catalysed by dihydrolipoyl dehydrogenase: RPE_0290, RPE_2618.
- L-Alanine <=> Pyruvate. L-Alanine + Glyoxylate <=> Pyruvate + Glycine (R00369, EC 2.6.1.44). Catalysed by alanine-glyoxylate transaminase / serine-glyoxylate transaminase / serine-pyruvate transaminase: RPE_0897.
- 2-(2'-Methylthio)ethylmalic acid <=> 3-(2'-Methylthio)ethylmalic acid (R08620, EC 4.2.1.170). Catalysed by 3-isopropylmalate/(R)-2-methylmalate dehydratase large subunit: RPE_0332.
- Links 2-Oxo-5-methylthiopentanoic acid and Homomethionine. 2-Oxo-5-methylthiopentanoic acid + L-Amino acid <=> Homomethionine + 2-Oxo acid (R08622, EC 2.6.1.-). Catalysed by branched-chain amino acid aminotransferase: RPE_1423.
- 2-(3'-Methylthio)propylmalic acid <=> 3-(3'-Methylthio)propylmalic acid (R08624, EC 4.2.1.170). Catalysed by 3-isopropylmalate/(R)-2-methylmalate dehydratase large subunit: RPE_0332.
- Links 2-Oxo-6-methylthiohexanoic acid and Dihomomethionine. 2-Oxo-6-methylthiohexanoic acid + L-Amino acid <=> Dihomomethionine + 2-Oxo acid (R08626, EC 2.6.1.-). Catalysed by branched-chain amino acid aminotransferase: RPE_1423.
- 2-(4'-Methylthio)butylmalic acid <=> 3-(4'-Methylthio)butylmalic acid (R08628, EC 4.2.1.170). Catalysed by 3-isopropylmalate/(R)-2-methylmalate dehydratase large subunit: RPE_0332.
- 2-(5'-Methylthio)pentylmalic acid <=> 3-(5'-Methylthio)pentylmalic acid (R08634, EC 4.2.1.170). Catalysed by 3-isopropylmalate/(R)-2-methylmalate dehydratase large subunit: RPE_0332.
- 2-(6'-Methylthio)hexylmalic acid <=> 3-(6'-Methylthio)hexylmalic acid (R08641, EC 4.2.1.170). Catalysed by 3-isopropylmalate/(R)-2-methylmalate dehydratase large subunit: RPE_0332.
- 2-(7'-Methylthio)heptylmalic acid <=> 3-(7'-Methylthio)heptylmalic acid (R08645, EC 4.2.1.170). Catalysed by 3-isopropylmalate/(R)-2-methylmalate dehydratase large subunit: RPE_0332.

Name of this pathway: 2-Oxocarboxylic acid metabolism - Rhodopseudomonas palustris BisA53
KEGG pathway rpe01210
Class: Pathway map

2-Oxocarboxylic acids, also called 2-oxo acids and alpha-keto acids, are the most elementary set of metabolites that includes pyruvate (2-oxopropanoate), 2-oxobutanoate, oxaloacetate (2-oxosuccinate) and 2-oxoglutarate. This diagram illustrates the architecture of chain extension and modification reaction modules for 2-oxocarboxylic acids. The chain extension module RM001 is a tricarboxylic pathway where acetyl-CoA derived carbon is used to extend the chain length by one. The chain modification modules RM002 (including RM032) and RM033, together with a reductive amination step (RC00006 or RC00036), generate basic and branched-chain amino acids, respectively. The modification module RM030 is used in the biosynthesis of glucosinolates, a class of plant secondary metabolites, for conversion to oxime followed by addition of thio-glucose moiety. Furthermore, the chain extension from 2-oxoadipate to 2-oxosuberate is followed by coenzyme B biosynthesis in methonogenic archaea.

Modules complete in this genome:
- Valine/isoleucine biosynthesis, pyruvate => valine / 2-oxobutanoate => isoleucine (M00019)
- Ornithine biosynthesis, glutamate => ornithine (M00028)
- Citrate cycle, first carbon oxidation, oxaloacetate => 2-oxoglutarate (M00010)
- Citrate cycle, second carbon oxidation, 2-oxoglutarate => oxaloacetate (M00011)
- Leucine biosynthesis, 2-oxoisovalerate => 2-oxoisocaproate (M00432)
- Pyruvate oxidation, pyruvate => acetyl-CoA (M00307)
